HepG2_ecModel_protConstrained (SysBioChalmers/EnzymeConstrained_humanModels): Bile acid recycling
Organism: an organism or community that the file does not name
44 reactions and 7 genes.
The model file names no subsystems; reactions are grouped by the subsystem or pathway that their identifiers have in BiGG, VMH, KEGG or MetaCyc, so a group may be only a fragment of its pathway.

reaction | equation | compartment | EC | gene rule | PMID
HMR_1874 | ATP [cytosol] + glycochenodeoxycholate [cytosol] + H2O [cytosol] → ADP [cytosol] + glycochenodeoxycholate [extracellular] + Pi [cytosol] | several | - | ABCC3 or ABCC4 or SLC51A or SLC51B | -
HMR_1896 | ATP [cytosol] + bilirubin-bisglucuronoside [cytosol] + H2O [cytosol] → ADP [cytosol] + bilirubin-bisglucuronoside [extracellular] + Pi [cytosol] | several | - | ABCC2 or ABCC1 | -
HMR_1853 | 2 ATP [cytosol] + chenodiol [cytosol] + 2 H2O [cytosol] → 2 ADP [cytosol] + chenodiol [extracellular] + 2 Pi [cytosol] | several | - | ABCC2 or ABCC1 | -
HMR_1886 | chenodiol [extracellular] + glutathionyl-leukotriene C4 [cytosol] + HCO3- [cytosol] → chenodiol [cytosol] + glutathionyl-leukotriene C4 [extracellular] + HCO3- [extracellular] | several | - | SLC7A9 | -
(reversible) | chenodiol [cytosol] + glutathionyl-leukotriene C4 [extracellular] + HCO3- [extracellular] → chenodiol [extracellular] + glutathionyl-leukotriene C4 [cytosol] + HCO3- [cytosol] | several | - | SLC7A9 | -
HMR_1887 | chenodiol [extracellular] + HCO3- [cytosol] + S-glutathionyl-2-4-dinitrobenzene [cytosol] → chenodiol [cytosol] + HCO3- [extracellular] + S-glutathionyl-2-4-dinitrobenzene [extracellular] | several | - | SLC7A9 | -
(reversible) | chenodiol [cytosol] + HCO3- [extracellular] + S-glutathionyl-2-4-dinitrobenzene [extracellular] → chenodiol [extracellular] + HCO3- [cytosol] + S-glutathionyl-2-4-dinitrobenzene [cytosol] | several | - | SLC7A9 | -
HMR_1888 | chenodiol [extracellular] + HCO3- [cytosol] + S-glutathionyl-ethacrynic acid [cytosol] → chenodiol [cytosol] + HCO3- [extracellular] + S-glutathionyl-ethacrynic acid [extracellular] | several | - | SLC7A9 | -
(reversible) | chenodiol [cytosol] + HCO3- [extracellular] + S-glutathionyl-ethacrynic acid [extracellular] → chenodiol [extracellular] + HCO3- [cytosol] + S-glutathionyl-ethacrynic acid [cytosol] | several | - | SLC7A9 | -
HMR_1875 | cholate [extracellular] + GSH [cytosol] + HCO3- [cytosol] → cholate [cytosol] + GSH [extracellular] + HCO3- [extracellular] | several | - | SLC7A9 | -
(reversible) | cholate [cytosol] + GSH [extracellular] + HCO3- [extracellular] → cholate [extracellular] + GSH [cytosol] + HCO3- [cytosol] | several | - | SLC7A9 | -
HMR_1880 | cholate [extracellular] + glutathionyl-leukotriene C4 [cytosol] + HCO3- [cytosol] → cholate [cytosol] + glutathionyl-leukotriene C4 [extracellular] + HCO3- [extracellular] | several | - | SLC7A9 | -
(reversible) | cholate [cytosol] + glutathionyl-leukotriene C4 [extracellular] + HCO3- [extracellular] → cholate [extracellular] + glutathionyl-leukotriene C4 [cytosol] + HCO3- [cytosol] | several | - | SLC7A9 | -
HMR_1881 | cholate [extracellular] + HCO3- [cytosol] + S-glutathionyl-2-4-dinitrobenzene [cytosol] → cholate [cytosol] + HCO3- [extracellular] + S-glutathionyl-2-4-dinitrobenzene [extracellular] | several | - | SLC7A9 | -
(reversible) | cholate [cytosol] + HCO3- [extracellular] + S-glutathionyl-2-4-dinitrobenzene [extracellular] → cholate [extracellular] + HCO3- [cytosol] + S-glutathionyl-2-4-dinitrobenzene [cytosol] | several | - | SLC7A9 | -
HMR_1882 | cholate [extracellular] + HCO3- [cytosol] + S-glutathionyl-ethacrynic acid [cytosol] → cholate [cytosol] + HCO3- [extracellular] + S-glutathionyl-ethacrynic acid [extracellular] | several | - | SLC7A9 | -
(reversible) | cholate [cytosol] + HCO3- [extracellular] + S-glutathionyl-ethacrynic acid [extracellular] → cholate [extracellular] + HCO3- [cytosol] + S-glutathionyl-ethacrynic acid [cytosol] | several | - | SLC7A9 | -
HMR_1876 | glycocholate [extracellular] + GSH [cytosol] + HCO3- [cytosol] → glycocholate [cytosol] + GSH [extracellular] + HCO3- [extracellular] | several | - | SLC7A9 | -
HMR_1868 | ATP [cytosol] + glycocholate [cytosol] + H2O [cytosol] → ADP [cytosol] + glycocholate [extracellular] + Pi [cytosol] | several | - | ABCC3 or ABCC4 or SLC51A or SLC51B | -
HMR_1883 | glutathionyl-leukotriene C4 [cytosol] + glycocholate [extracellular] + HCO3- [cytosol] → glutathionyl-leukotriene C4 [extracellular] + glycocholate [cytosol] + HCO3- [extracellular] | several | - | SLC7A9 | -
(reversible) | glutathionyl-leukotriene C4 [extracellular] + glycocholate [cytosol] + HCO3- [extracellular] → glutathionyl-leukotriene C4 [cytosol] + glycocholate [extracellular] + HCO3- [cytosol] | several | - | SLC7A9 | -
HMR_1889 | glutathionyl-leukotriene C4 [cytosol] + HCO3- [cytosol] + taurocholate [extracellular] → glutathionyl-leukotriene C4 [extracellular] + HCO3- [extracellular] + taurocholate [cytosol] | several | - | SLC7A9 | -
(reversible) | glutathionyl-leukotriene C4 [extracellular] + HCO3- [extracellular] + taurocholate [cytosol] → glutathionyl-leukotriene C4 [cytosol] + HCO3- [cytosol] + taurocholate [extracellular] | several | - | SLC7A9 | -
HMR_1892 | glutathionyl-leukotriene C4 [cytosol] + HCO3- [cytosol] + taurochenodeoxycholate [extracellular] → glutathionyl-leukotriene C4 [extracellular] + HCO3- [extracellular] + taurochenodeoxycholate [cytosol] | several | - | SLC7A9 | -
(reversible) | glutathionyl-leukotriene C4 [extracellular] + HCO3- [extracellular] + taurochenodeoxycholate [cytosol] → glutathionyl-leukotriene C4 [cytosol] + HCO3- [cytosol] + taurochenodeoxycholate [extracellular] | several | - | SLC7A9 | -
HMR_1877 | GSH [cytosol] + HCO3- [cytosol] + taurocholate [extracellular] → GSH [extracellular] + HCO3- [extracellular] + taurocholate [cytosol] | several | - | SLC7A9 | -
(reversible) | glycocholate [cytosol] + GSH [extracellular] + HCO3- [extracellular] → glycocholate [extracellular] + GSH [cytosol] + HCO3- [cytosol] | several | - | SLC7A9 | -
HMR_1884 | glycocholate [extracellular] + HCO3- [cytosol] + S-glutathionyl-2-4-dinitrobenzene [cytosol] → glycocholate [cytosol] + HCO3- [extracellular] + S-glutathionyl-2-4-dinitrobenzene [extracellular] | several | - | SLC7A9 | -
(reversible) | glycocholate [cytosol] + HCO3- [extracellular] + S-glutathionyl-2-4-dinitrobenzene [extracellular] → glycocholate [extracellular] + HCO3- [cytosol] + S-glutathionyl-2-4-dinitrobenzene [cytosol] | several | - | SLC7A9 | -
HMR_1885 | glycocholate [extracellular] + HCO3- [cytosol] + S-glutathionyl-ethacrynic acid [cytosol] → glycocholate [cytosol] + HCO3- [extracellular] + S-glutathionyl-ethacrynic acid [extracellular] | several | - | SLC7A9 | -
(reversible) | glycocholate [cytosol] + HCO3- [extracellular] + S-glutathionyl-ethacrynic acid [extracellular] → glycocholate [extracellular] + HCO3- [cytosol] + S-glutathionyl-ethacrynic acid [cytosol] | several | - | SLC7A9 | -
HMR_1879 | GSH [cytosol] + HCO3- [cytosol] + taurochenodeoxycholate [extracellular] → GSH [extracellular] + HCO3- [extracellular] + taurochenodeoxycholate [cytosol] | several | - | SLC7A9 | -
(reversible) | GSH [extracellular] + HCO3- [extracellular] + taurocholate [cytosol] → GSH [cytosol] + HCO3- [cytosol] + taurocholate [extracellular] | several | - | SLC7A9 | -
HMR_1890 | HCO3- [cytosol] + S-glutathionyl-2-4-dinitrobenzene [cytosol] + taurocholate [extracellular] → HCO3- [extracellular] + S-glutathionyl-2-4-dinitrobenzene [extracellular] + taurocholate [cytosol] | several | - | SLC7A9 | -
(reversible) | GSH [extracellular] + HCO3- [extracellular] + taurochenodeoxycholate [cytosol] → GSH [cytosol] + HCO3- [cytosol] + taurochenodeoxycholate [extracellular] | several | - | SLC7A9 | -
HMR_1891 | HCO3- [cytosol] + S-glutathionyl-ethacrynic acid [cytosol] + taurocholate [extracellular] → HCO3- [extracellular] + S-glutathionyl-ethacrynic acid [extracellular] + taurocholate [cytosol] | several | - | SLC7A9 | -
(reversible) | HCO3- [extracellular] + S-glutathionyl-2-4-dinitrobenzene [extracellular] + taurocholate [cytosol] → HCO3- [cytosol] + S-glutathionyl-2-4-dinitrobenzene [cytosol] + taurocholate [extracellular] | several | - | SLC7A9 | -
HMR_1893 | HCO3- [cytosol] + S-glutathionyl-2-4-dinitrobenzene [cytosol] + taurochenodeoxycholate [extracellular] → HCO3- [extracellular] + S-glutathionyl-2-4-dinitrobenzene [extracellular] + taurochenodeoxycholate [cytosol] | several | - | SLC7A9 | -
(reversible) | HCO3- [extracellular] + S-glutathionyl-ethacrynic acid [extracellular] + taurocholate [cytosol] → HCO3- [cytosol] + S-glutathionyl-ethacrynic acid [cytosol] + taurocholate [extracellular] | several | - | SLC7A9 | -
HMR_1894 | HCO3- [cytosol] + S-glutathionyl-ethacrynic acid [cytosol] + taurochenodeoxycholate [extracellular] → HCO3- [extracellular] + S-glutathionyl-ethacrynic acid [extracellular] + taurochenodeoxycholate [cytosol] | several | - | SLC7A9 | -
(reversible) | HCO3- [extracellular] + S-glutathionyl-2-4-dinitrobenzene [extracellular] + taurochenodeoxycholate [cytosol] → HCO3- [cytosol] + S-glutathionyl-2-4-dinitrobenzene [cytosol] + taurochenodeoxycholate [extracellular] | several | - | SLC7A9 | -
(reversible) | HCO3- [extracellular] + S-glutathionyl-ethacrynic acid [extracellular] + taurochenodeoxycholate [cytosol] → HCO3- [cytosol] + S-glutathionyl-ethacrynic acid [cytosol] + taurochenodeoxycholate [extracellular] | several | - | SLC7A9 | -
HMR_1872 | ATP [cytosol] + H2O [cytosol] + taurochenodeoxycholate [cytosol] → ADP [cytosol] + Pi [cytosol] + taurochenodeoxycholate [extracellular] | several | - | ABCC1 or ABCC3 or ABCC4 or SLC51A or SLC51B | -
HMR_1870 | ATP [cytosol] + H2O [cytosol] + taurocholate [cytosol] → ADP [cytosol] + Pi [cytosol] + taurocholate [extracellular] | several | - | ABCC3 or ABCC4 or SLC51A or SLC51B | -

Genes: ABCC2, ABCC1, ABCC3, ABCC4, SLC51A, SLC51B, SLC7A9